One subsystem of AGORA2 Bacillus cereus Rock1 15, a genome-scale metabolic model of Bacillus cereus Rock1 15, version 2.01: 14 reactions and 11 genes.

reaction | equation | compartment | EC | gene rule | PMID
Cobinamide adenyltransferase | ATP + Cobinamide + proton ⇌ Adenosyl cobinamide + triphosphate(5-) | cytosol | 2.5.1.17 | - | -
Adenosyl cobinamide kinase | Adenosyl cobinamide + ATP → Adenosyl cobinamide phosphate + ADP + proton | cytosol | 2.7.1.156 | - | -
Adenosyl cobinamide phosphate guanyltransferase | Adenosyl cobinamide phosphate + GTP + proton → Adenosine-GDP-cobinamide + Diphosphate | cytosol | 2.7.1.156 | - | -
Adenosylcobalamin 5-phosphate synthase | Adenosine-GDP-cobinamide + N1-(alpha-D-ribosyl)-5,6-dimethylbenzimidazole → Adenosylcobalamin + GMP + proton | cytosol | 3.1.3.73 | - | -
precorrin-3B C17-methyltransferase | S-Adenosyl-L-methionine + cobalt-precorrin 3 → S-Adenosyl-L-homocysteine + cobalt-precorrin 4 | cytosol | 2.1.1.131 | 526982.3.1041_9.peg | -
S adenosyl L methionine precorrin 1 C methyltransferase | S-Adenosyl-L-methionine + Precorrin 1 ⇌ S-Adenosyl-L-homocysteine + dihydrosirohydrochlorin | cytosol | - | BCERE0018_RS09805 or BCERE0018_RS06635 | -
S adenosyl L methionine uroporphyrinogen III C methyltransferase | S-Adenosyl-L-methionine + Uroporphyrinogen III ⇌ S-Adenosyl-L-homocysteine + proton + Precorrin 1 | cytosol | - | BCERE0018_RS09805 or BCERE0018_RS06635 | -
sirohydrochlorin dehydrogenase (NAD) | dihydrosirohydrochlorin + Nicotinamide adenine dinucleotide → proton + Nicotinamide adenine dinucleotide - reduced + sirohydrochlorin | cytosol | 1.3.1.76, 2.1.1.107 | 526982.3.2593_2.peg or 526982.3.2595_1.peg or 526982.3.3239_1.peg or 526982.3.3241_2.peg | -
sirohydrochlorin ferrochelatase | Fe2+ + sirohydrochlorin → 3 proton + Siroheme | cytosol | 2.1.1.107, 1.3.1.76, 4.99.1.4 | - | -
precorrin-5 C1-methyltransferase | S-Adenosyl-L-methionine + cobalt-precorrin 5 + Water → Acetaldehyde + S-Adenosyl-L-homocysteine + cobalt-precorrin 6 + proton | cytosol | 2.1.1.- | BCERE0018_RS05575 or WP_000444381.1 | -
Oxygen Independent coproporphyrinogen-III oxidase | 2 S-Adenosyl-L-methionine + Coproporphyrinogen III → 2 Carbon dioxide + 2 5-Deoxyadenosine + 2 L-methionine + Protoporphyrinogen IX | cytosol | 1.3.99.22 | BCERE0018_RS04180 | -
cob(I)yrinic acid a,c-diamide adenosyltransferase | ATP + Cob(I)yrinate a,c diamide + proton → Adenosyl cobyrinate diamide + triphosphate(5-) | cytosol | 2.5.1.17 | 526982.3.2644_31.peg | -
precorrin-3B C17-methyltransferase | S-Adenosyl-L-methionine + Precorrin 3B → S-Adenosyl-L-homocysteine + 3 proton + Precorrin 4 | cytosol | 2.1.1.131 | 526982.3.1041_9.peg | -
alpha-ribazole 5-phosphate phosphatase | N1-(5-Phospho-alpha-D-ribosyl)-5,6-dimethylbenzimidazole + Water → hydrogenphosphate + N1-(alpha-D-ribosyl)-5,6-dimethylbenzimidazole | cytosol | 3.1.3.- | - | -

Subsystem: Vitamin B12 metabolism